One subsystem of 997 (emmaatlls/git_repository_emma), a genome-scale metabolic model of an organism or community that the file does not name: 8 reactions and 3 genes.
The model file names no subsystems; reactions are grouped by the subsystem or pathway that their identifiers have in BiGG, VMH, KEGG or MetaCyc, so a group may be only a fragment of its pathway.

- R-3-Hydroxybutanoyl-acyl-carrier protein ⇌ But-2-enoyl-[acyl-carrier protein] + H2O in the cytosol. 3R-3-Hydroxybutanoyl-acyl-carrier-protein hydro-lyase, no gene assigned.
- NADP+ + R-3-Hydroxybutanoyl-acyl-carrier protein ⇌ Acetoacetyl-ACP + H+ + NADPH in the cytosol. 3R-3-Hydroxybutanoyl-acyl-carrier protein NADP oxidoreductase, encoded by HOBPFJ_04220.
- Sn-Glycero-3-phosphocholine + H2O → Choline + Glycerol 3-phosphate + H+ in the extracellular space. Glycerophosphodiester phosphodiesterase (Glycerophosphocholine), encoded by HOBPFJ_02458.
- Glycerophosphoglycerol + H2O → Glycerol 3-phosphate + Glycerol + H+ in the extracellular space. Glycerophosphodiester phosphodiesterase (Glycerophosphoethanolamine), encoded by HOBPFJ_02458.
- Glycerophosphoserine + H2O → Glycerol 3-phosphate + H+ + L-Serine in the extracellular space. Glycerophosphodiester phosphodiesterase (Glycerophosphoserine), encoded by HOBPFJ_02458.
- Glycerophosphoglycerol [extracellular space] + H2O [cytosol] → Glycerol 3-phosphate [cytosol] + Glycerol [cytosol] + H+ [cytosol]. Glycerophosphodiester phosphodiesterase (Glycerophosphoglycerol), encoded by HOBPFJ_02458.
- H2O + NAD+ ⇌ AMP + NMN + 2 H+ in the cytosol. NAD diphosphatase, peroxisomal, encoded by HOBPFJ_03383.
Boundary reactions, extracellular space, both ways: D-Glucarate.

Subsystem: Lipid Metabolism